Arginine and proline metabolism in Pseudomonas aeruginosa PAO1
Subsystem of pair9_20-370REF (csiro/PLUM), a genome-scale metabolic model of Pseudomonas aeruginosa PAO1. It holds 4 reactions.
The model file names no subsystems; reactions are grouped by the subsystem or pathway that their identifiers have in BiGG, VMH, KEGG or MetaCyc, so a group may be only a fragment of its pathway.

reaction | equation | compartment | EC | gene rule | PMID
Arginine succinyltransferase | Succinyl-CoA + L-Arginine → N2-Succinyl-L-arginine + CoA + H+ | cytosol | 2.3.1.109 | - | -
5  methylthioadenosine phosphorylase | 5-Methylthioadenosine + Phosphate → 5-Methylthio-5-deoxy-D-ribose 1-phosphate + Adenine | cytosol | 2.4.2.28 | - | -
Arginine racemase | L-Arginine → D-Arginine | cytosol | - | - | -
Nitric Oxide Synthase (No Forming) | N-(omega)-Hydroxyarginine + NADPH + O2 → L-Citrulline + Nitric oxide + H2O + H+ + NADP+ | cytosol | - | - | -